Central Metabolism in an organism or community that the file does not name
Subsystem of YT_bin_42_pep (JianfengLiu1/Biohydrogen_GEMs_iMeta), a genome-scale metabolic model of an organism or community that the file does not name. It holds 3 reactions and 4 genes.
The model file names no subsystems; reactions are grouped by the subsystem or pathway that their identifiers have in BiGG, VMH, KEGG or MetaCyc, so a group may be only a fragment of its pathway.

reaction | equation | compartment | EC | gene rule | PMID
Glycerol-3-phosphate dehydrogenase (FAD) | Flavin adenine dinucleotide oxidized + Glycerol 3-phosphate <=> Dihydroxyacetone phosphate + Flavin adenine dinucleotide reduced | cytosol | 1.1.5.3, 1.1.99.5 | YT_bin_42_GM000377 | -
Isobutyryl-CoA mutase | Butanoyl-CoA <=> Isobutyryl-CoA | cytosol | 5.4.99.13 | YT_bin_42_GM001055 and YT_bin_42_GM001631 | -
3-oxoacid CoA-transferase (Succinyl-CoA: acetoacetate) | Acetoacetate + Succinyl-CoA <=> Acetoacetyl-CoA + Succinate | cytosol | 2.8.3.5 | YT_bin_42_GM001426 | -

Genes: YT_bin_42_GM000377, YT_bin_42_GM001055, YT_bin_42_GM001631, YT_bin_42_GM001426